AGORA2 Staphylococcus aureus M0455: Beta-alanine metabolism
Organism: Staphylococcus aureus M0455
4 reactions and 3 genes.

1. Aminobutyraldehyde Dehydrogenase, EC 1.2.1.-, 1.2.1.19, 1.2.1.3
   4-Aminobutanal + H2O + NAD+ => 4-Aminobutanoate + 2 H+ + NADH  (cytosol)
   Genes: B964_RS11050 or B964_RS11635

2. 4-Aminobutyraldehyde:nad[c]+ oxidoreductase, EC 1.2.1.3
   4-Aminobutanal + H2O + NADP+ <=> 4-Aminobutanoate + 2 H+ + NADPH  (cytosol)
   Genes: B964_RS11635 or B964_RS11050

3. Aspartate 1-Decarboxylase, EC 4.1.1.11, 4.1.1.15
   L-aspartate + H+ => beta-alanine + CO2  (cytosol)
   Genes: 1224931.3.1992.peg

4. Beta-Aminopropion Aldehyde:NAD+ Oxidoreductase
   beta-Aminopropion aldehyde + H2O + NAD+ => beta-alanine + 2 H+ + NADH  (cytosol)
   Genes: B964_RS11635 or B964_RS11050

Genes: B964_RS11050, B964_RS11635, 1224931.3.1992.peg